Pyrimidine metabolism in Klebsiella pneumoniae subsp. pneumoniae NTUH-K2044
Subsystem of Path2Models BMID000000140219, a genome-scale metabolic model of Klebsiella pneumoniae subsp. pneumoniae NTUH-K2044. It holds 79 reactions and 63 genes.
The model assigns no subsystems; reactions are grouped by the KEGG pathway of their KEGG reaction, so a group may be only a fragment of its pathway. Arrows are two-way because the pipeline did not curate directions.

1. ATP:UMP phosphotransferase, EC 2.7.4.14, 2.7.4.22, 2.7.4.25, 2.7.4.4
   UDP + ADP <=> ATP + UMP(2-)  (intracellular)
   Genes: KP1_1024 or KP1_1909

2. UMP:diphosphate phospho-alpha-D-ribosyltransferase, EC 2.4.2.9
   uracil + 5-phosphoribosyl diphosphate <=> diphosphate(3-) + UMP(2-)  (intracellular)
   Genes: KP1_4073

3. Orotidine-5'-phosphate:diphosphate phospho-alpha-D-ribosyl-transferase, EC 2.4.2.10
   orotate + 5-phosphoribosyl diphosphate <=> diphosphate(3-) + orotidine 5'-phosphate(3-)  (intracellular)
   Genes: KP1_5336

4. orotidine-5'-phosphate carboxy-lyase (UMP-forming), EC 4.1.1.23
   H(+) + orotidine 5'-phosphate(3-) <=> CO(2) + UMP(2-)  (intracellular)
   Genes: KP1_2320

5. ATP:uridine 5'-phosphotransferase, EC 2.7.1.48
   H(+) + ADP + UMP(2-) <=> uridine + ATP  (intracellular)
   Genes: KP1_3730

6. UTP:uridine 5'-phosphotransferase, EC 2.7.1.48
   2 H(+) + UDP + UMP(2-) <=> UTP (3-) + uridine  (intracellular)
   Genes: KP1_3730

7. GTP:uridine 5'-phosphotransferase, EC 2.7.1.48
   H(+) + uridine + GTP <=> H(+) + GDP(2-) + UMP(2-)  (intracellular)
   Genes: KP1_3730

8. GTP:cytidine 5'-phosphotransferase, EC 2.7.1.-, 2.7.1.48
   H(+) + cytidine + GTP <=> H(+) + GDP(2-) + CMP  (intracellular)
   Genes: KP1_3730

9. ITP:uridine 5'-phosphotransferase, EC 2.7.1.48
   2 H(+) + UMP(2-) + IDP <=> uridine + ITP(3-)  (intracellular)
   Genes: KP1_3730

10. ITP:cytidine 5'-phosphotransferase, EC 2.7.1.48
   2 H(+) + CMP + IDP <=> cytidine + ITP(3-)  (intracellular)
   Genes: KP1_3730

11. ATP:cytidine 5'-phosphotransferase, EC 2.7.1.-, 2.7.1.48, 2.7.1.76
   H(+) + CMP + ADP <=> ATP + cytidine  (intracellular)
   Genes: KP1_3730

12. UTP:cytidine 5'-phosphotransferase, EC 2.7.1.48
   2 H(+) + UDP + CMP <=> UTP (3-) + cytidine  (intracellular)
   Genes: KP1_3730

13. dATP:cytidine 5'-phosphotransferase, EC 2.7.1.48
   H(+) + CMP + dADP <=> dATP + cytidine  (intracellular)
   Genes: KP1_3730

14. dGTP:cytidine 5'-phosphotransferase, EC 2.7.1.48
   2 H(+) + CMP + dGDP <=> cytidine + dGTP(3-)  (intracellular)
   Genes: KP1_3730

15. dTTP:cytidine 5'-phosphotransferase, EC 2.7.1.48
   2 H(+) + dTDP + CMP <=> cytidine + dTTP(3-)  (intracellular)
   Genes: KP1_3730

16. dCTP:cytidine 5'-phosphotransferase, EC 2.7.1.48
   2 H(+) + CMP + dCDP <=> cytidine + dCTP(3-)  (intracellular)
   Genes: KP1_3730

17. dUTP:cytidine 5'-phosphotransferase, EC 2.7.1.48
   2 H(+) + CMP + dUDP <=> cytidine + dUTP(3-)  (intracellular)
   Genes: KP1_3730

18. Cytidine-5'-monophosphate phosphohydrolase, EC 3.1.3.1, 3.1.3.2, 3.1.3.5
   H2O + CMP <=> cytidine + phosphate  (intracellular)
   Genes: KP1_0788 or KP1_1339 or KP1_3928 or KP1_4376

19. Cytidine aminohydrolase, EC 3.5.4.5
   H(+) + H2O + cytidine <=> NH4(+) + uridine  (intracellular)
   Genes: KP1_3811

20. CTP aminohydrolase, EC 3.5.4.13
   H(+) + H2O + CTP(3-) <=> UTP (3-) + NH4(+)  (intracellular)
   Genes: KP1_3729

21. UTP:ammonia ligase (ADP-forming), EC 6.3.4.2
   2 H(+) + CTP(3-) + ADP + phosphate <=> UTP (3-) + NH4(+) + ATP  (intracellular)
   Genes: KP1_4396

22. Cytosine aminohydrolase, EC 3.5.4.1
   H(+) + H2O + cytosine <=> NH4(+) + uracil  (intracellular)
   Genes: KP1_1582 or KP1_3111 or KP1_5080

23. dCTP aminohydrolase, EC 3.5.4.13, 3.5.4.14
   H(+) + H2O + dCTP(3-) <=> NH4(+) + dUTP(3-)  (intracellular)
   Genes: KP1_3729

24. dUTP:uridine 5'-phosphotransferase, EC 2.7.1.48
   2 H(+) + dUDP + UMP(2-) <=> uridine + dUTP(3-)  (intracellular)
   Genes: KP1_3730

25. 2'-Deoxyuridine 5'-triphosphate:oxydized-thioredoxin 2'-oxidoreductase, EC 1.17.4.2
   thioredoxin disulfide + H2O + dUTP(3-) <=> UTP (3-) + thioredoxin  (intracellular)
   Genes: KP1_0525

26. 2'-Deoxyuridine 5'-diphosphate:oxidized-thioredoxin 2'-oxidoreductase, EC 1.17.4.1
   thioredoxin + UDP <=> thioredoxin disulfide + H2O + dUDP  (intracellular)
   Genes: KP1_3876 or KP1_3878 or KP1_4269 or KP1_4270

27. ATP:dUDP phosphotransferase, EC 2.7.4.6
   H(+) + ATP + dUDP <=> dUTP(3-) + ADP  (intracellular)
   Genes: KP1_4100

28. dUTP nucleotidohydrolase, EC 3.6.1.19, 3.6.1.23
   H2O + dUTP(3-) <=> H(+) + diphosphate(3-) + dUMP  (intracellular)
   Genes: KP1_5332 or KP1_4665

29. ATP:dUMP phosphotransferase, EC 2.7.4.14, 2.7.4.22, 2.7.4.25, 2.7.4.4, 2.7.4.9, 2.7.4.-
   dUDP + ADP <=> dUMP + ATP  (intracellular)
   Genes: KP1_2087

30. ATP:deoxyuridine 5'-phosphotransferase, EC 2.7.1.21, 2.7.1.76
   H(+) + dUMP + ADP <=> ATP + 2'-deoxyuridine  (intracellular)
   Genes: KP1_3312

31. Deoxycytidine aminohydrolase, EC 3.5.4.14, 3.5.4.5
   H(+) + H2O + 2'-deoxycytidine <=> NH4(+) + 2'-deoxyuridine  (intracellular)
   Genes: KP1_3811

32. deoxyuridine:orthophosphate 2-deoxy-D-ribosyltransferase, EC 2.4.2.1, 2.4.2.2, 2.4.2.23, 2.4.2.4
   2'-deoxyuridine + phosphate <=> uracil + 2-deoxy-alpha-D-ribose 1-phosphate(2-)  (intracellular)
   Genes: KP1_0801 or KP1_0797

33. thymidine:phosphate deoxy-alpha-D-ribosyltransferase, EC 2.4.2.2, 2.4.2.4
   thymidine + phosphate <=> thymine + 2-deoxy-alpha-D-ribose 1-phosphate(2-)  (intracellular)
   Genes: KP1_0797

34. 5-Methylcytosine aminohydrolase, EC 3.5.4.1
   H(+) + H2O + 5-methylcytosine <=> NH4(+) + thymine  (intracellular)
   Genes: KP1_1582 or KP1_3111 or KP1_5080

35. R09983, EC 3.5.1.-
   H(+) + H2O + (Z)-3-aminoacrylate <=> NH4(+) + 3-oxopropanoate  (intracellular)
   Genes: KP1_2023

36. 3-hydroxypropionate:NADP+ oxidoreductase, EC 1.1.1.-, 1.1.1.298
   H(+) + 3-oxopropanoate + NADPH <=> NADP(+) + 3-hydroxypropanoate  (intracellular)
   Genes: KP1_2613 or KP1_2022

37. NADPH:oxidized-thioredoxin oxidoreductase, EC 1.6.4.5, 1.8.1.9
   H(+) + thioredoxin disulfide + NADPH <=> thioredoxin + NADP(+)  (intracellular)
   Genes: KP1_1889

38. 2'-Deoxyuridine 5'-triphosphate:oxydized-thioredoxin 2'-oxidoreductase, EC 1.17.4.2
   thioredoxin + CTP(3-) <=> thioredoxin disulfide + H2O + dCTP(3-)  (intracellular)
   Genes: KP1_0525

39. dCTP:uridine 5'-phosphotransferase, EC 2.7.1.48
   2 H(+) + dCDP + UMP(2-) <=> uridine + dCTP(3-)  (intracellular)
   Genes: KP1_3730

40. ATP:dCDP phosphotransferase, EC 2.7.4.6
   H(+) + ATP + dCDP <=> dCTP(3-) + ADP  (intracellular)
   Genes: KP1_4100

41. Deoxycytidine triphosphate:DNA deoxynucleotidyltransferase (DNA-directed), EC 2.7.7.7
   diphosphate(3-) + DNA <=> dCTP(3-) + DNA  (intracellular)
   Genes: KP1_0024 or KP1_0545 or KP1_0786 or KP1_1041 or KP1_1074 or KP1_1328 or KP1_1627 or KP1_2088 or KP1_3487 or KP1_5482

42. deoxythymidine triphosphate:DNA deoxynucleotidyltransferase (DNA-directed), EC 2.7.7.7
   diphosphate(3-) + DNA <=> dTTP(3-) + DNA  (intracellular)
   Genes: KP1_0024 or KP1_0545 or KP1_0786 or KP1_1041 or KP1_1074 or KP1_1328 or KP1_1627 or KP1_2088 or KP1_3487 or KP1_5482

43. dTTP:uridine 5'-phosphotransferase, EC 2.7.1.48
   2 H(+) + dTDP + UMP(2-) <=> uridine + dTTP(3-)  (intracellular)
   Genes: KP1_3730

44. ATP:dTDP phosphotransferase, EC 2.7.4.6
   H(+) + dTDP + ATP <=> dTTP(3-) + ADP  (intracellular)
   Genes: KP1_4100

45. dATP:uridine 5'-phosphotransferase, EC 2.7.1.48
   H(+) + dADP + UMP(2-) <=> dATP + uridine  (intracellular)
   Genes: KP1_3730

46. dGTP:uridine 5'-phosphotransferase, EC 2.7.1.48
   2 H(+) + dGDP + UMP(2-) <=> uridine + dGTP(3-)  (intracellular)
   Genes: KP1_3730

47. Uridine 5'-monophosphate phosphohydrolase, EC 3.1.3.1, 3.1.3.2, 3.1.3.25, 3.1.3.31, 3.1.3.5, 3.1.4.16
   H2O + UMP(2-) <=> uridine + phosphate  (intracellular)
   Genes: KP1_0788 or KP1_1339 or KP1_3928 or KP1_4376

48. Uridine:phosphate alpha-D-ribosyltransferase, EC 2.4.2.2, 2.4.2.3
   uridine + phosphate <=> uracil + alpha-D-ribose 1-phosphate(2-)  (intracellular)
   Genes: KP1_0189

49. uracil,FMNH2:oxygen oxidoreductase (uracil hydroxylating, ring-opening), EC 1.14.99.46
   H(+) + (Z)-3-ureidoacrylate peracid + flavin mononucleotide <=> uracil + FMNH2 + dioxygen  (intracellular)
   Genes: KP1_2021 or KP1_2027

50. 2'-Deoxycytidine diphosphate:oxidized-thioredoxin 2'-oxidoreductase, EC 1.17.4.1
   thioredoxin + CDP <=> thioredoxin disulfide + H2O + dCDP  (intracellular)
   Genes: KP1_3876 or KP1_3878 or KP1_4269 or KP1_4270

51. ATP:dCMP phosphotransferase, EC 2.7.4.14, 2.7.4.25, 2.7.4.-
   dCDP + ADP <=> dCMP(2-) + ATP  (intracellular)
   Genes: KP1_1909

52. 2'-Deoxycytidine 5'-monophosphate phosphohydrolase, EC 3.1.3.-, 3.1.3.5
   H2O + dCMP(2-) <=> 2'-deoxycytidine + phosphate  (intracellular)
   Genes: KP1_0788 or KP1_1339 or KP1_3928 or KP1_4376

53. dCDP nucleotidohydrolase, EC 3.6.1.12, 3.6.1.15, 3.6.1.19, 3.6.1.6, 3.6.1.9
   H2O + dCDP <=> H(+) + dCMP(2-) + phosphate  (intracellular)
   Genes: KP1_1909

54. 5,10-Methylenetetrahydrofolate:dUMP C-methyltransferase, EC 2.1.1.45
   (6R)-5,10-methylenetetrahydrofolate + dUMP <=> dTMP + dihydrofolate(2-)  (intracellular)
   Genes: KP1_4505

55. ATP:dTMP phosphotransferase, EC 2.7.4.12, 2.7.4.9
   dTDP + ADP <=> dTMP + ATP  (intracellular)
   Genes: KP1_2087

56. Thymidylate 5'-phosphohydrolase, EC 3.1.3.35, 3.1.3.5
   H2O + dTMP <=> thymidine + phosphate  (intracellular)
   Genes: KP1_0788 or KP1_1339 or KP1_3928 or KP1_4376

57. ATP:thymidine 5'-phosphotransferase, EC 2.7.1.21
   H(+) + dTMP + ADP <=> ATP + thymidine  (intracellular)
   Genes: KP1_3312

58. UTP:RNA uridylyltransferase, EC 2.7.7.48, 2.7.7.52, 2.7.7.6
   diphosphate(3-) + A 3'-phosphopolynucleotide <=> UTP (3-) + A 3'-phosphopolynucleotide  (intracellular)
   Genes: KP1_0222 or KP1_0223 or KP1_5015 or KP1_5352

59. polyribonucleotide:phosphate uridylyltransferase, EC 2.7.7.8
   UDP + A 3'-phosphopolynucleotide <=> A 3'-phosphopolynucleotide + phosphate  (intracellular)
   Genes: KP1_4882

60. CTP:RNA cytidylyltransferase (DNA-directed), EC 2.7.7.48, 2.7.7.6
   A 3'-phosphopolynucleotide + CTP(3-) <=> diphosphate(3-) + A 3'-phosphopolynucleotide  (intracellular)
   Genes: KP1_0222 or KP1_0223 or KP1_5015 or KP1_5352

61. polyribonucleotide:phosphate cytidylyltransferase, EC 2.7.7.8
   CDP + A 3'-phosphopolynucleotide <=> A 3'-phosphopolynucleotide + phosphate  (intracellular)
   Genes: KP1_4882

62. Uridine triphosphate pyrophosphohydrolase, EC 3.1.3.31, 3.1.4.1, 3.6.1.19, 3.6.1.23, 3.6.1.8, 3.6.1.9
   H(+) + diphosphate(3-) + UMP(2-) <=> UTP (3-) + H2O  (intracellular)
   Genes: KP1_4397 or KP1_4665

63. ATP:UDP phosphotransferase, EC 2.7.4.6
   H(+) + UDP + ATP <=> UTP (3-) + ADP  (intracellular)
   Genes: KP1_4100

64. UTP:L-glutamine amido-ligase (ADP-forming), EC 6.3.4.2
   2 H(+) + CTP(3-) + ADP + L-glutamate + phosphate <=> UTP (3-) + H2O + ATP + L-glutamine zwitterion  (intracellular)
   Genes: KP1_4396

65. hydrogen-carbonate:L-glutamine amido-ligase (ADP-forming, carbamate-phosphorylating), EC 6.3.5.5
   H2O + 2 ATP + L-glutamine zwitterion + bicarbonate <=> 2 H(+) + carbamoyl phosphate(2-) + 2 ADP + L-glutamate + phosphate  (intracellular)
   Genes: KP1_0853 or KP1_0854

66. carbamoyl-phosphate:L-aspartate carbamoyltransferase, EC 2.1.3.2
   H(+) + N-carbamoyl-L-aspartate(2-) + phosphate <=> carbamoyl phosphate(2-) + L-aspartate(1-)  (intracellular)
   Genes: KP1_0535 or KP1_0536

67. CTP diphosphohydrolase (diphosphate-forming), EC 3.6.1.-, 3.6.1.19, 3.6.1.8
   H2O + CTP(3-) <=> H(+) + diphosphate(3-) + CMP  (intracellular)
   Genes: KP1_4397

68. UDP-glucose glucophosphohydrolase, EC 3.6.1.45, 3.6.1.8, 3.6.1.9
   H2O + UDP-D-glucose(2-) <=> 2 H(+) + UMP(2-) + alpha-D-glucose 1-phosphate(2-)  (intracellular)
   Genes: KP1_4397

69. (S)-dihydroorotate:fumarate oxidoreductase, EC 1.3.98.1
   orotate + succinate(2-) <=> (S)-dihydroorotate + fumarate(2-)  (intracellular)
   Genes: KP1_1946

70. (S)-dihydroorotate amidohydrolase, EC 3.5.2.3
   H2O + (S)-dihydroorotate <=> H(+) + N-carbamoyl-L-aspartate(2-)  (intracellular)
   Genes: KP1_0514 or KP1_2062 or pK2044_00400

71. (S)-dihydroorotate:quinone oxidoreductase, EC 1.3.5.2
   orotate + a quinol <=> a quinone + (S)-dihydroorotate  (intracellular)
   Genes: KP1_1946

72. (S)-dihydroorotate:NAD+ oxidoreductase, EC 1.3.1.14, 1.3.3.2, 1.3.99.11
   H(+) + NADH(2-) + orotate <=> (S)-dihydroorotate + NAD(+)  (intracellular)
   Genes: KP1_1946

73. ATP:CDP phosphotransferase, EC 2.7.4.3, 2.7.4.6
   H(+) + CDP + ATP <=> CTP(3-) + ADP  (intracellular)
   Genes: KP1_4100

74. ATP:CMP phosphotransferase, EC 2.7.4.14, 2.7.4.25, 2.7.4.3
   CDP + ADP <=> ATP + CMP  (intracellular)
   Genes: KP1_1909

75. 2',3'-Cyclic UMP 3'-nucleotidohydrolase, EC 3.1.4.16
   H2O + 2',3'-cyclic UMP <=> H(+) + 3'-UMP  (intracellular)
   Genes: KP1_0483

76. 2',3'-Cyclic CMP 3'-nucleotidohydrolase, EC 3.1.4.16
   H2O + 2',3'-cyclic CMP <=> H(+) + 3'-CMP  (intracellular)
   Genes: KP1_0483

77. (Z)-3-ureidoacrylate-peracid amidohydrolase, EC 3.5.1.-, 3.5.1.110
   H2O + (Z)-3-ureidoacrylate peracid <=> H(+) + (Z)-3-aminoperacrylic acid + carbamate  (intracellular)
   Genes: KP1_2025

78. R09982
   (Z)-3-aminoperacrylic acid <=> (Z)-3-aminoacrylate  (intracellular)
   Genes: KP1_2024

79. Ureidoacrylate amidohydrolase, EC 3.5.1.110
   H2O + (Z)-3-ureidoacrylate <=> H(+) + (Z)-3-aminoacrylate + carbamate  (intracellular)
   Genes: KP1_2025